Organism: Homo sapiens
Category: Metabolic

## Summary
A triglyceride (TG, triacylglycerol, TAG, or triacylglyceride) is an ester derived from glycerol and three fatty acids. Triglycerides are the main constituents of body fat in humans and other animals, as well as vegetable fat. They are also present in the blood to enable the bidirectional transference of adipose fat and blood glucose from the liver, and are a major component of human skin oils. (Wikipedia) De novo biosynthesis of triglycerides is also known as the phosphatidic acid pathway, and it is mainly associated with the liver and adipose tissue. All membrane-localized enzymes are coloured dark green in the image. First, dihydroxyacetone phosphate (or glycerone phosphate) from glycolysis is used by the cytosolic enzyme glycerol-3-phosphate dehydrogenase [NAD(+)] to synthesize sn-glycerol 3-phosphate. Second, the mitochondrial outer membrane enzyme glycerol-3-phosphate acyltransferase esterifies an acyl-group to the sn-1 position of sn-glycerol 3-phosphate to form 1-acyl-sn-glycerol 3-phosphate (lysophosphatidic acid or LPA). The next three steps are localized to the endoplasmic reticulum membrane. The enzyme 1-acyl-sn-glycerol-3-phosphate acyltransferase converts LPA into phosphatidic acid (1,2-diacyl-sn-glycerol 3-phosphate) by esterifying an acyl-group to the sn-2 position of the glycerol backbone. Next, magnesium-dependent phosphatidate phosphatase catalyzes the conversion of phosphatidic acid into diacylglycerol. Last, the enzyme diacylglycerol O-acyltransferase synthesizes triacylglycerol from diacylglycerol and a fatty acyl-CoA.

## Proteins
Glycerol-3-phosphate acyltransferase 1, mitochondrial (GPAM, Q9HCL2); Glycerol-3-phosphate dehydrogenase [NAD(+)], cytoplasmic (GPD1, P21695); 1-acyl-sn-glycerol-3-phosphate acyltransferase alpha (AGPAT1, Q99943); Diacylglycerol O-acyltransferase 1 (DGAT1, O75907); Phosphatidate phosphatase LPIN1 (LPIN1, Q14693)

## Metabolites
Arachidonyl-CoA; Coenzyme A; DG(18:4(6Z,9Z,12Z,15Z)/20:4(5Z,8Z,11Z,14Z)/0:0); Dihydroxyacetone phosphate; Eicosapentaenoyl-CoA; Glycerol 3-phosphate; Hydrogen Ion; LPA(18:4(6Z,9Z,12Z,15Z)/0:0); NAD; NADH; PA(18:4(6Z,9Z,12Z,15Z)/20:4(5Z,8Z,11Z,14Z)); Phosphate; Stearidonoyl-CoA; TG(18:4(6Z,9Z,12Z,15Z)/20:4(5Z,8Z,11Z,14Z)/20:5(5Z,8Z,11Z,14Z,17Z)); Water

## Reactions
1. NADH + Dihydroxyacetone phosphate + Hydrogen Ion => NAD + Glycerol 3-phosphate; catalyst: Glycerol-3-phosphate dehydrogenase [NAD(+)], cytoplasmic (GPD1)
2. Glycerol 3-phosphate + Stearidonoyl-CoA => Coenzyme A + LPA(18:4(6Z,9Z,12Z,15Z)/0:0); catalyst: Glycerol-3-phosphate acyltransferase 1, mitochondrial (GPAM)
3. Arachidonyl-CoA + LPA(18:4(6Z,9Z,12Z,15Z)/0:0) => Coenzyme A + PA(18:4(6Z,9Z,12Z,15Z)/20:4(5Z,8Z,11Z,14Z)); catalyst: 1-acyl-sn-glycerol-3-phosphate acyltransferase alpha (AGPAT1)
4. Water + PA(18:4(6Z,9Z,12Z,15Z)/20:4(5Z,8Z,11Z,14Z)) => DG(18:4(6Z,9Z,12Z,15Z)/20:4(5Z,8Z,11Z,14Z)/0:0) + Phosphate; catalyst: Phosphatidate phosphatase LPIN1 (LPIN1)
5. Eicosapentaenoyl-CoA + DG(18:4(6Z,9Z,12Z,15Z)/20:4(5Z,8Z,11Z,14Z)/0:0) => Coenzyme A + TG(18:4(6Z,9Z,12Z,15Z)/20:4(5Z,8Z,11Z,14Z)/20:5(5Z,8Z,11Z,14Z,17Z)); catalyst: Diacylglycerol O-acyltransferase 1 (DGAT1)

## Linked pathways
Glycolysis via Dihydroxyacetone phosphate

## References
PMID 18238778, PMID 21873652, PMID 16214399, PMID 8944226, PMID 24549054, PMID 7772607, PMID 14702039, PMID 17974005

Pathway: De Novo Triacylglycerol Biosynthesis TG(18:4(6Z,9Z,12Z,15Z)/20:4(5Z,8Z,11Z,14Z)/20:5(5Z,8Z,11Z,14Z,17Z)) (SMP0025855, PW026730)